Propanoate metabolism in Mycobacterium tuberculosis 7199-99
Subsystem of Path2Models BMID000000142335, a genome-scale metabolic model of Mycobacterium tuberculosis 7199-99. It holds 17 reactions and 47 genes.
The model assigns no subsystems; reactions are grouped by the KEGG pathway of their KEGG reaction, so a group may be only a fragment of its pathway. Arrows are two-way because the pipeline did not curate directions.

- CoA + acetoacetyl-CoA(4-) <=> 2 acetyl-CoA(4-) in the intracellular. Acetyl-CoA:acetyl-CoA C-acetyltransferase (EC 2.3.1.16, 2.3.1.9), encoded by MT7199_0248 or MT7199_0878 or MT7199_0933 or MT7199_1099 or MT7199_1164 or MT7199_1355 or MT7199_1893 or MT7199_3584 or MT7199_3608 or MT7199_3618.
- CoA + 3-oxopropanoate + NAD(+) <=> NADH(2-) + CO(2) + acetyl-CoA(4-) in the intracellular. 3-Oxopropanoate:NAD+ oxidoreductase (decarboxylating, CoA-acetylating) (EC 1.2.1.-, 1.2.1.18, 1.2.1.27), encoded by MT7199_0773.
- CO(2) + acetyl-CoA(4-) + NADPH <=> CoA + 3-oxopropanoate + NADP(+) in the intracellular. 3-Oxopropanoate:NADP+ oxidoreductase (decarboxylating, CoA-acetylating) (EC 1.2.1.-, 1.2.1.18), encoded by MT7199_0773.
- H(+) + malonyl-CoA(5-) + NADPH <=> CoA + 3-oxopropanoate + NADP(+) in the intracellular. 3-oxopropanoate:NADP+ oxidoreductase (CoA-malonylating) (EC 1.2.1.-, 1.2.1.18, 1.2.1.75), encoded by MT7199_0773.
- H(+) + malonyl-CoA(5-) + ADP + phosphate <=> acetyl-CoA(4-) + ATP + bicarbonate in the intracellular. Acetyl-CoA:carbon-dioxide ligase (ADP-forming) (EC 6.4.1.2), encoded by MT7199_0923 or MT7199_2532 or MT7199_3327.
- H(+) + (S)-methylmalonyl-CoA(5-) + ADP + phosphate <=> ATP + bicarbonate + propionyl-CoA(4-) in the intracellular. Propanoyl-CoA:carbon-dioxide ligase (ADP-forming) (EC 6.4.1.3), encoded by MT7199_0996 or MT7199_3322.
- CoA + NAD(+) + (S)-methylmalonate semialdehyde <=> NADH(2-) + CO(2) + propionyl-CoA(4-) in the intracellular. (S)-Methylmalonate semialdehyde:NAD+ oxidoreductase (CoA-propanoylating) (EC 1.2.1.27), encoded by MT7199_0773.
- H(+) + NADH(2-) + (R)-methylmalonyl-CoA(5-) <=> CoA + NAD(+) + (S)-methylmalonate semialdehyde in the intracellular. 3-Oxopropanoate:NAD+ oxidoreductase (decarboxylating, CoA-acetylating) (EC 1.2.1.18), encoded by MT7199_0773.
- CoA + propanoyl phosphate <=> propionyl-CoA(4-) + phosphate in the intracellular. propanoyl-CoA:phosphate propanoyltransferase (EC 2.3.1.8, 2.3.1.n10), encoded by MT7199_0415.
- H(+) + AMP + propionyl-CoA(4-) <=> CoA + propanoyl-AMP(1-) in the intracellular. Propionyladenylate:CoA propionyltransferase (EC 6.2.1.1, 6.2.1.17), encoded by MT7199_3730.
- H(+) + ATP + propionate <=> diphosphate(3-) + propanoyl-AMP(1-) in the intracellular. ATP:propanoate adenylyltransferase (EC 2.8.3.1, 6.2.1.1, 6.2.1.17), encoded by MT7199_3730.
- H2O + acryloyl-CoA(4-) <=> 3-hydroxypropanoyl-CoA(4-) in the intracellular. 3-Hydroxypropionyl-CoA hydro-lyase (EC 4.2.1.116, 4.2.1.17), encoded by MT7199_0226 or MT7199_0463 or MT7199_0648 or MT7199_0691 or MT7199_0693 or MT7199_0879 or MT7199_0924 or MT7199_0994 or MT7199_1095 or MT7199_1096 or MT7199_1170 or MT7199_1171 or MT7199_1503 or MT7199_1961 or MT7199_2517 or MT7199_2711 or MT7199_2863 or MT7199_3073 or MT7199_3421 or MT7199_3422 or MT7199_3576 or MT7199_3612 or MT7199_3843.
- (2R,3S)-2-methylcitrate <=> (Z)-but-2-ene-1,2,3-tricarboxylate + H2O in the intracellular. 2-Hydroxybutane-1,2,3-tricarboxylate hydro-lyase (EC 4.2.1.79), encoded by MT7199_1158.
- ATP + propionate <=> propanoyl phosphate + ADP in the intracellular. ATP:propanoate phosphotransferase (EC 2.7.2.1, 2.7.2.15), encoded by MT7199_0416.
- ADP + phosphate + succinyl-CoA(5-) <=> CoA + succinate(2-) + ATP in the intracellular. Succinate:CoA ligase (ADP-forming) (EC 6.2.1.4, 6.2.1.5), encoded by MT7199_0970 or MT7199_0971.
- H(+) + CoA + succinate(2-) + GTP <=> GDP(2-) + phosphate + succinyl-CoA(5-) in the intracellular. Succinate:CoA ligase (GDP-forming) (EC 6.2.1.4), encoded by MT7199_0970 or MT7199_0971.
- succinyl-CoA(5-) <=> (R)-methylmalonyl-CoA(5-) in the intracellular. (R)-Methylmalonyl-CoA CoA-carbonylmutase (EC 5.4.99.2), encoded by MT7199_1525 or MT7199_1526.

Genes: MT7199_0970, MT7199_0971, MT7199_0248, MT7199_0878, MT7199_0933, MT7199_1099, MT7199_1164, MT7199_1355, MT7199_1893, MT7199_3584, MT7199_3608, MT7199_3618, MT7199_1525, MT7199_1526, MT7199_0996, MT7199_3322, MT7199_0773, MT7199_0226, MT7199_0463, MT7199_0648, MT7199_0691, MT7199_0693, MT7199_0879, MT7199_0924, MT7199_0994, MT7199_1095, MT7199_1096, MT7199_1170, MT7199_1171, MT7199_1503, MT7199_1961, MT7199_2517, MT7199_2711, MT7199_2863, MT7199_3073, MT7199_3421, MT7199_3422, MT7199_3576, MT7199_3612, MT7199_3843, MT7199_0923, MT7199_2532, MT7199_3327, MT7199_0415, MT7199_1158, MT7199_3730, MT7199_0416